Pathway: Galactose metabolism - Klebsiella sp. M5al
KEGG pathway klm00052
Organism: Klebsiella sp. M5al (Prokaryotes > Bacteria > Enterobacteria > Klebsiella)
The steps and any description are KEGG's general ones. This genome's genes are matched to them by orthology.
Only part of this genome's gene assignments is listed here.
Class: Metabolism > Carbohydrate metabolism

## Galactonate degradation, De Ley-Doudoroff pathway, galactonate => glycerate-3P (module M00552, complete in this genome)
Step 1: D-Galactonate => 2-Dehydro-3-deoxy-D-galactonate. D-Galactonate <=> 2-Dehydro-3-deoxy-D-galactonate + H2O (R03033, EC 4.2.1.6). Catalysed by galactonate dehydratase: BWI76_27935.
Step 2: 2-Dehydro-3-deoxy-D-galactonate => 2-Dehydro-3-deoxy-6-phospho-D-galactonate. ATP + 2-Dehydro-3-deoxy-D-galactonate <=> ADP + 2-Dehydro-3-deoxy-6-phospho-D-galactonate (R03387, EC 2.7.1.58). Catalysed by 2-dehydro-3-deoxygalactonokinase: BWI76_03905, BWI76_27945.
Step 3: 2-Dehydro-3-deoxy-6-phospho-D-galactonate => D-Glyceraldehyde 3-phosphate. 2-Dehydro-3-deoxy-6-phospho-D-galactonate <=> Pyruvate + D-Glyceraldehyde 3-phosphate (R01064, EC 4.1.2.21). Catalysed by 2-dehydro-3-deoxyphosphogalactonate aldolase: BWI76_03910, BWI76_27940.
Step 4: D-Glyceraldehyde 3-phosphate => 3-Phospho-D-glyceroyl phosphate. D-Glyceraldehyde 3-phosphate + Orthophosphate + NAD+ <=> 3-Phospho-D-glyceroyl phosphate + NADH + H+ (R01061, EC 1.2.1.12). Catalysed by glyceraldehyde 3-phosphate dehydrogenase (phosphorylating): BWI76_11505, BWI76_12975, BWI76_13215.
Step 5: 3-Phospho-D-glyceroyl phosphate => 3-Phospho-D-glycerate. ATP + 3-Phospho-D-glycerate <=> ADP + 3-Phospho-D-glyceroyl phosphate (R01512, EC 2.7.2.3). Catalysed by phosphoglycerate kinase: BWI76_23980.

## UDP-Gal biosynthesis, Gal => UDP-Gal (module M00554, complete in this genome)
Step 1: alpha-D-Galactose => alpha-D-Galactose 1-phosphate. ATP + alpha-D-Galactose <=> ADP + alpha-D-Galactose 1-phosphate (R01092, EC 2.7.1.6). Catalysed by galactokinase: BWI76_08615.
Step 2: alpha-D-Galactose 1-phosphate <=> UDP-alpha-D-galactose. UDP-glucose + alpha-D-Galactose 1-phosphate <=> D-Glucose 1-phosphate + UDP-alpha-D-galactose (R00955, EC 2.7.7.12). Catalysed by UDPglucose--hexose-1-phosphate uridylyltransferase: BWI76_08620.

## Further reactions
D-Galactose <=> alpha-D-Galactose (R10619, EC 5.1.3.3). Catalysed by aldose 1-epimerase: galM (BWI76_08610).
UDP-alpha-D-galactose <=> UDP-alpha-D-galactofuranose (R00505, EC 5.4.99.9). Catalysed by UDP-galactopyranose mutase: BWI76_18975.
D-Tagatose <=> D-Tagatose 6-phosphate. ATP + D-Tagatose <=> ADP + D-Tagatose 6-phosphate (R02927, EC 2.7.1.101). Catalysed by tagatose kinase: BWI76_24845.
D-Tagatose 6-phosphate <=> D-Tagatose 1,6-bisphosphate. D-Tagatose 6-phosphate + ATP <=> D-Tagatose 1,6-bisphosphate + ADP (R03236, EC 2.7.1.11). Catalysed by 6-phosphofructokinase 1: BWI76_00530, BWI76_00735; 6-phosphofructokinase 2: BWI76_17175.
D-Tagatose 1,6-bisphosphate <=> Glycerone phosphate + D-Glyceraldehyde 3-phosphate (R01069, EC 4.1.2.40). Catalysed by tagatose 1,6-diphosphate aldolase GatY/KbaY: BWI76_24855; D-tagatose-1,6-bisphosphate aldolase subunit GatZ/KbaZ: BWI76_24875.
D-Tagatose 6-phosphate <=> D-Tagatose 1,6-bisphosphate. CTP + D-Tagatose 6-phosphate <=> CDP + D-Tagatose 1,6-bisphosphate (R03237, EC 2.7.1.11). Catalysed by 6-phosphofructokinase 1: BWI76_00530, BWI76_00735; 6-phosphofructokinase 2: BWI76_17175.
D-Tagatose 6-phosphate <=> D-Tagatose 1,6-bisphosphate. UTP + D-Tagatose 6-phosphate <=> UDP + D-Tagatose 1,6-bisphosphate (R03238, EC 2.7.1.11). Catalysed by 6-phosphofructokinase 1: BWI76_00530, BWI76_00735; 6-phosphofructokinase 2: BWI76_17175.
D-Tagatose 6-phosphate <=> D-Tagatose 1,6-bisphosphate. ITP + D-Tagatose 6-phosphate <=> IDP + D-Tagatose 1,6-bisphosphate (R03239, EC 2.7.1.11). Catalysed by 6-phosphofructokinase 1: BWI76_00530, BWI76_00735; 6-phosphofructokinase 2: BWI76_17175.
Galactitol => Galactitol 1-phosphate. Galactitol + Protein N(pi)-phospho-L-histidine <=> Galactitol 1-phosphate + Protein histidine (R05570, EC 2.7.1.200). Catalysed by galactitol PTS system EIIA component: BWI76_24880; galactitol PTS system EIIB component: BWI76_24885; galactitol PTS system EIIC component: BWI76_14905, BWI76_24890.
Galactitol 1-phosphate => D-Tagatose 6-phosphate. Galactitol 1-phosphate + NAD+ <=> D-Tagatose 6-phosphate + NADH + H+ (R05571, EC 1.1.1.251). Catalysed by galactitol-1-phosphate 5-dehydrogenase: BWI76_24895.
D-Galactose <=> D-Tagatose (R13545, EC 5.3.1.4). Catalysed by L-arabinose isomerase: BWI76_04585.
Lactose => alpha-D-Glucose + D-Galactose. Lactose + H2O <=> alpha-D-Glucose + D-Galactose (R01678, EC 3.2.1.23). Catalysed by beta-galactosidase: lacZ (BWI76_15420).
alpha-D-Glucose <=> alpha-D-Glucose 6-phosphate. ATP + alpha-D-Glucose <=> ADP + alpha-D-Glucose 6-phosphate (R01786, EC 2.7.1.2). Catalysed by glucokinase: BWI76_20510.
Galactan => D-Galactose. Galactan + H2O <=> D-Galactose + Galactan (R01105, EC 3.2.1.23). Catalysed by beta-galactosidase: lacZ; beta-galactosidase: BWI76_02755, BWI76_06715.
alpha-D-Galactosyl-(1->3)-1D-myo-inositol <=> D-Galactose + myo-Inositol. alpha-D-Galactosyl-(1->3)-1D-myo-inositol + H2O <=> myo-Inositol + D-Galactose (R01194, EC 3.2.1.22). Catalysed by alpha-galactosidase: BWI76_10320; alpha-galactosidase: BWI76_00605.
Raffinose => Sucrose. Raffinose + H2O <=> D-Galactose + Sucrose (R01103, EC 3.2.1.22). Catalysed by alpha-galactosidase: BWI76_10320; alpha-galactosidase: BWI76_00605.
Sucrose => D-Glucose + D-Fructose. Sucrose + H2O <=> D-Fructose + D-Glucose (R00801, EC 3.2.1.20, 3.2.1.26). Catalysed by alpha-glucosidase: BWI76_06250, BWI76_09045; beta-fructofuranosidase: BWI76_07310, BWI76_23410.
Raffinose => Melibiose. Raffinose + H2O <=> Melibiose + D-Fructose (R02410, EC 3.2.1.26). Catalysed by beta-fructofuranosidase: BWI76_07310, BWI76_23410.
Melibiose => D-Galactose + D-Glucose. Melibiose + H2O <=> D-Galactose + D-Glucose (R01101, EC 3.2.1.22). Catalysed by alpha-galactosidase: BWI76_10320; alpha-galactosidase: BWI76_00605.
Stachyose => D-Galactose + Raffinose. Stachyose + H2O <=> Raffinose + D-Galactose (R03634, EC 3.2.1.22). Catalysed by alpha-galactosidase: BWI76_10320; alpha-galactosidase: BWI76_00605.
Stachyose => D-Gal alpha 1->6D-Gal alpha 1->6D-Glucose. Stachyose + H2O <=> D-Gal alpha 1->6D-Gal alpha 1->6D-Glucose + D-Fructose (R03635, EC 3.2.1.26). Catalysed by beta-fructofuranosidase: BWI76_07310, BWI76_23410.
D-Gal alpha 1->6D-Gal alpha 1->6D-Glucose => Melibiose + D-Galactose. D-Gal alpha 1->6D-Gal alpha 1->6D-Glucose + H2O <=> D-Galactose + Melibiose (R05549, EC 3.2.1.22). Catalysed by alpha-galactosidase: BWI76_10320; alpha-galactosidase: BWI76_00605.
D-Glucose 1-phosphate <=> UDP-glucose. UTP + D-Glucose 1-phosphate <=> Diphosphate + UDP-glucose (R00289, EC 2.7.7.9). Catalysed by UTP--glucose-1-phosphate uridylyltransferase: BWI76_17270, BWI76_19105.
D-Glucose 1-phosphate <=> alpha-D-Glucose 6-phosphate (R00959, EC 5.4.2.2). Catalysed by phosphoglucomutase: BWI76_08290.
3-beta-D-Galactosyl-sn-glycerol <=> Glycerol + D-Galactose. 3-beta-D-Galactosyl-sn-glycerol + H2O <=> D-Galactose + Glycerol (R01104, EC 3.2.1.22). Catalysed by alpha-galactosidase: BWI76_10320; alpha-galactosidase: BWI76_00605.
Epimelibiose <=> D-Mannose + D-Galactose. Epimelibiose + H2O <=> D-Mannose + D-Galactose (R01329, EC 3.2.1.22). Catalysed by alpha-galactosidase: BWI76_10320; alpha-galactosidase: BWI76_00605.
Melibiitol <=> D-Sorbitol + D-Galactose. Melibiitol + H2O <=> D-Sorbitol + D-Galactose (R02926, EC 3.2.1.22). Catalysed by alpha-galactosidase: BWI76_10320; alpha-galactosidase: BWI76_00605.

## Modules complete in this genome
Galactonate degradation, De Ley-Doudoroff pathway, galactonate => glycerate-3P (M00552)
UDP-Gal biosynthesis, Gal => UDP-Gal (M00554)
